A KEGG organism pathway
Organism: Enterobacter sp. N18-03635 (Prokaryotes > Bacteria > Enterobacteria > Enterobacter)
The steps and any description are KEGG's general ones. This genome's genes are matched to them by orthology.

[Reaction sequence 1]
Step 1: L-Aspartate => Iminoaspartate. L-Aspartate + Oxygen <=> Iminoaspartate + Hydrogen peroxide (R00481, EC 1.4.3.16). Catalysed by L-aspartate oxidase: ELK40_17130.
Step 2: Iminoaspartate => Quinolinate. Quinolinate + 2 H2O + Orthophosphate <=> Iminoaspartate + Glycerone phosphate (R04292, EC 2.5.1.72). Catalysed by quinolinate synthase: nadA (ELK40_07040).
Step 3: Quinolinate => Nicotinate D-ribonucleotide. Nicotinate D-ribonucleotide + Diphosphate + CO2 <=> Quinolinate + 5-Phospho-alpha-D-ribose 1-diphosphate (R03348, EC 2.4.2.19). Catalysed by nicotinate-nucleotide pyrophosphorylase (carboxylating): ELK40_04390.
Step 4: Nicotinate D-ribonucleotide <=> Deamino-NAD+. ATP + Nicotinate D-ribonucleotide <=> Diphosphate + Deamino-NAD+ (R03005, EC 2.7.7.1, 2.7.7.18). Catalysed by nicotinate-nucleotide adenylyltransferase: ELK40_06640; HTH-type transcriptional regulator, transcriptional repressor of NAD biosynthesis genes: nadR (ELK40_03880), ELK40_02295.
Step 5: Deamino-NAD+ => NAD+. ATP + Deamino-NAD+ + Ammonia <=> AMP + Diphosphate + NAD+ (R00189, EC 6.3.1.5). Catalysed by NAD+ synthase: ELK40_09405.

[Further reactions]
  Succinate semialdehyde => Succinate. Succinate semialdehyde + NAD+ + H2O <=> Succinate + NADH + H+ (R00713, EC 1.2.1.16, 1.2.1.24). Catalysed by succinate-semialdehyde dehydrogenase / glutarate-semialdehyde dehydrogenase: ELK40_20320, ELK40_03545; succinate-semialdehyde dehydrogenase: ELK40_11340.
  Succinate semialdehyde => Succinate. Succinate semialdehyde + NADP+ + H2O <=> Succinate + NADPH + H+ (R00714, EC 1.2.1.16, 1.2.1.79). Catalysed by succinate-semialdehyde dehydrogenase / glutarate-semialdehyde dehydrogenase: ELK40_20320, ELK40_03545; succinate-semialdehyde dehydrogenase: ELK40_11340.
  Nicotinate D-ribonucleotide <=> Nicotinate. Nicotinate D-ribonucleotide + Diphosphate + ADP + Orthophosphate <=> Nicotinate + 5-Phospho-alpha-D-ribose 1-diphosphate + ATP + H2O + H+ (R01724, EC 6.3.4.21). Catalysed by nicotinate phosphoribosyltransferase: pncB (ELK40_08105).
  Nicotinate D-ribonucleotide => Nicotinate D-ribonucleoside. Nicotinate D-ribonucleotide + H2O <=> Nicotinate D-ribonucleoside + Orthophosphate (R03346, EC 3.1.3.5). Catalysed by 5'-nucleotidase: ELK40_06765; 5'/3'-nucleotidase: surE (ELK40_18245); 5'-nucleotidase / UDP-sugar diphosphatase: ELK40_05845.
  Nicotinate D-ribonucleoside <=> Nicotinate. Nicotinate D-ribonucleoside + Orthophosphate <=> Nicotinate + alpha-D-Ribose 1-phosphate + H+ (R02295, EC 2.4.2.1). Catalysed by purine-nucleoside phosphorylase: deoD (ELK40_03855).
  Deamino-NAD+ => Nicotinate D-ribonucleotide. Deamino-NAD+ + H2O <=> AMP + Nicotinate D-ribonucleotide (R03004, EC 3.6.1.22, 3.6.1.9). Catalysed by NAD+ diphosphatase: ELK40_01855; nucleoside triphosphate diphosphatase: ELK40_18375.
  Nicotinamide => Nicotinate. Nicotinamide + H2O <=> Nicotinate + Ammonia (R01268, EC 3.5.1.19). Catalysed by nicotinamidase/pyrazinamidase: ELK40_09280.
  NAD+ => Nicotinamide D-ribonucleotide. NAD+ + H2O <=> AMP + Nicotinamide D-ribonucleotide (R00103, EC 3.6.1.22, 3.6.1.9). Catalysed by NAD+ diphosphatase: ELK40_01855; nucleoside triphosphate diphosphatase: ELK40_18375.
  Nicotinamide D-ribonucleotide <=> NAD+. ATP + Nicotinamide D-ribonucleotide <=> Diphosphate + NAD+ (R00137, EC 2.7.7.1, 2.7.7.18). Catalysed by nicotinate-nucleotide adenylyltransferase: ELK40_06640; HTH-type transcriptional regulator, transcriptional repressor of NAD biosynthesis genes: nadR, ELK40_02295.
  NAD+ => NADP+. ATP + NAD+ <=> ADP + NADP+ (R00104, EC 2.7.1.23). Catalysed by NAD+ kinase: ELK40_17330.
  NAD+ <=> NADP+. NADPH + NAD+ <=> NADP+ + NADH (R00112, EC 1.6.1.1). Catalysed by NAD(P) transhydrogenase: ELK40_22010.
  NAD+ => Nicotinamide. NAD+ + Histone N6-acetyl-L-lysine + H2O <=> Nicotinamide + Histone-L-lysine + O-Acetyl-ADP-ribose + H+ (R10633, EC 2.3.1.286). Catalysed by NAD-dependent protein deacetylase/lipoamidase: ELK40_09075.
  NAD+ => Nicotinamide. NAD+ + Protein N6-acetyl-L-lysine + H2O <=> Nicotinamide + Protein lysine + O-Acetyl-ADP-ribose + H+ (R10634, EC 2.3.1.286). Catalysed by NAD-dependent protein deacetylase/lipoamidase: ELK40_09075.
  NAD+ <=> NADP+. NADPH + NAD+ + H+ <=> NADP+ + NADH + H+ (R13176, EC 7.1.1.1). Catalysed by proton-translocating NAD(P)+ transhydrogenase subunit alpha: pntA (ELK40_10125); proton-translocating NAD(P)+ transhydrogenase subunit beta: ELK40_10130.
  Nicotinamide D-ribonucleotide => Nicotinate D-ribonucleotide. Nicotinamide D-ribonucleotide + H2O <=> Nicotinate D-ribonucleotide + Ammonia (R02322, EC 3.5.1.42). Catalysed by nicotinamide-nucleotide amidase: ELK40_17975.
  Nicotinamide D-ribonucleotide => Nicotinamide-beta-riboside. Nicotinamide D-ribonucleotide + H2O <=> Nicotinamide-beta-riboside + Orthophosphate (R02323, EC 3.1.3.5). Catalysed by 5'-nucleotidase: ELK40_06765; 5'/3'-nucleotidase: surE; 5'-nucleotidase / UDP-sugar diphosphatase: ELK40_05845.
  Nicotinamide-beta-riboside <=> Nicotinamide. Nicotinamide-beta-riboside + Orthophosphate <=> Nicotinamide + alpha-D-Ribose 1-phosphate (R02294, EC 2.4.2.1). Catalysed by purine-nucleoside phosphorylase: deoD.
  Nicotinamide-beta-riboside => Nicotinamide D-ribonucleotide. ATP + Nicotinamide-beta-riboside <=> ADP + Nicotinamide D-ribonucleotide (R02324, EC 2.7.1.22). Catalysed by HTH-type transcriptional regulator, transcriptional repressor of NAD biosynthesis genes: nadR, ELK40_02295.

[Compounds on the reference map, across all species]
NAD+; NADP+; Pyruvate; Succinate; L-Aspartate; Glycerone phosphate; Fumarate; Nicotinamide; Propanoate; Succinate semialdehyde; Nicotinate; 4-Aminobutanoate; Nicotinamide D-ribonucleotide; Nicotine; Deamino-NAD+; 2,3-Dimethylmaleate; 6-Hydroxynicotinate; (S)-6-Hydroxynicotine; 2,5-Dihydroxypyridine; Nicotinate D-ribonucleotide; 6-Hydroxypseudooxynicotine; Maleic acid; Maleamate; Methylitaconate; 1-Methylnicotinamide; 2-Methyleneglutarate; (R)-6-Hydroxynicotine; 2,6-Dihydroxypyridine; Nicotinamide-beta-riboside; 2,3,6-Trihydroxypyridine; (2R,3S)-2,3-Dimethylmalate; Quinolinate; 6-Oxo-1,4,5,6-tetrahydronicotinate; Nicotinurate; Iminoaspartate; Nicotinate D-ribonucleoside; N1-Methyl-2-pyridone-5-carboxamide; N1-Methyl-4-pyridone-5-carboxamide; 1-Methylpyrrolinium; 2,6-Dihydroxynicotinate; 2,6-Dihydroxypseudooxynicotine; 4-Methylaminobutyrate; 2,6-Dihydroxy-N-methylmyosmine; Blue pigment; 2-Formylglutarate; (R)-Nicotine; (S)-2-(Hydroxymethyl)glutarate; N-Formylmaleamic acid; 4-Oxo-1-(3-pyridyl)-1-butanone; 3-Succinoylpyridine; 6-Hydroxy-3-succinoylpyridine; Pseudooxynicotine; 3,3'-Bipyridine-2,2',5,5',6,6'-hexol; 5-(N-Methyl-4,5-dihydro-1H-pyrrol-2-yl)pyridin-2-ol; N-Methylmyosmine

The pathway described above: Nicotinate and nicotinamide metabolism - Enterobacter sp. N18-03635
KEGG pathway enb00760
Class: Metabolism > Metabolism of cofactors and vitamins

[Modules complete in this genome]
  NAD biosynthesis, aspartate => quinolinate => NAD (M00115)

[Related pathways]
  Citrate cycle (TCA cycle); Alanine, aspartate and glutamate metabolism; Tryptophan metabolism; Pyruvate metabolism; C5-Branched dibasic acid metabolism
